Clostridium bartlettii DSM 16795 (cgj-tang/MAMBO_MCMC_run): Alternate Carbon Metabolism
Organism: Intestinibacter bartlettii DSM 16795
43 reactions and 40 genes.
The model file names no subsystems; reactions are grouped by the subsystem or pathway that their identifiers have in BiGG, VMH, KEGG or MetaCyc, so a group may be only a fragment of its pathway.

reaction | equation | compartment | EC | gene rule | PMID
Arbutin 6-phosphate glucohydrolase | Arbutin 6-phosphate + Water => D-Glucose 6-phosphate + Hydroquinone | cytosol | 3.2.1.86 | 0000000.0.peg.330 | -
phosphoglucomutase | D-Glucose 1-phosphate <=> D-Glucose 6-phosphate | cytosol | 5.4.2.2 | - | -
alcohol dehydrogenase (glycerol) | D-Glyceraldehyde + proton + Nicotinamide adenine dinucleotide - reduced <=> Glycerol + Nicotinamide adenine dinucleotide | cytosol | 1.1.1.1 | 0000000.0.peg.1496 or 0000000.0.peg.470 | -
Glycerol dehydrogenase | Glycerol + Nicotinamide adenine dinucleotide => glycerone + proton + Nicotinamide adenine dinucleotide - reduced | cytosol | 1.1.1.6 | 0000000.0.peg.910 | -
glycerol kinase | ATP + Glycerol => ADP + Glycerol 3-phosphate + proton | cytosol | 2.1.4.1 | 0000000.0.peg.1052 | -
glycerol-3-phosphate dehydrogenase (NADP) | Glycerol 3-phosphate + Nicotinamide adenine dinucleotide phosphate <=> Dihydroxyacetone phosphate + proton + Nicotinamide adenine dinucleotide phosphate - reduced | cytosol | 1.1.1.94 | 0000000.0.peg.2639 | -
Tagatose-bisphosphate aldolase | D-Tagatose 1,6-biphosphate <=> Dihydroxyacetone phosphate + Glyceraldehyde 3-phosphate | cytosol | 4.1.2.40 | 0000000.0.peg.2253 | -
aldehyde dehydrogenase (acetaldehyde, NAD) | acetaldehyde + Water + Nicotinamide adenine dinucleotide => acetate + 2 proton + Nicotinamide adenine dinucleotide - reduced | cytosol | 1.2.1.3 | 0000000.0.peg.2543 | -
Amylomaltase (maltotriose) | Maltose + maltotriose => D-glucose + Maltotetraose | cytosol | 2.4.1.25 | 0000000.0.peg.2350 | -
Amylomaltase (maltotetraose) | Maltose + Maltotetraose => D-glucose + maltopentaose | cytosol | 2.4.1.25 | 0000000.0.peg.2350 | -
Amylomaltase (maltopentaose) | Maltose + maltopentaose => D-glucose + Maltohexaose | cytosol | 2.4.1.25 | 0000000.0.peg.2350 | -
Amylomaltase (maltohexaose) | Maltose + Maltohexaose => D-glucose + maltoheptaose | cytosol | 2.4.1.25 | 0000000.0.peg.2350 | -
Maltodextrin phosphorylase (maltoheptaose) | maltoheptaose + hydrogenphosphate <=> D-Glucose 1-phosphate + Maltohexaose | cytosol | 2.4.1.1 | - | -
6-phospho-beta-glucosidase | 6-Phospho-beta-D-glucosyl-(1,4)-D-glucose + Water => D-Glucose 6-phosphate + D-glucose | cytosol | 3.2.1.86 | 0000000.0.peg.330 | -
Deoxyribokinase | ATP + 2-deoxy-D-ribose => 2-deoxy-D-ribose 5-phosphate(2-) + ADP + proton | cytosol | 2.7.1.15 | 0000000.0.peg.665 | -
beta-fructofuranosidase | Water + Sucrose 6-phosphate => D-Fructose + D-Glucose 6-phosphate | cytosol | 3.2.1.26 | (0000000.0.peg.135 and 0000000.0.peg.136) or 0000000.0.peg.1825 | -
hexokinase (D-fructose:ATP) | ATP + D-Fructose => ADP + D-Fructose 6-phosphate + proton | cytosol | 2.7.1.1 | 0000000.0.peg.137 or 0000000.0.peg.1824 | -
mannitol-1-phosphate 5-dehydrogenase | D-Mannitol 1-phosphate + Nicotinamide adenine dinucleotide <=> D-Fructose 6-phosphate + proton + Nicotinamide adenine dinucleotide - reduced | cytosol | 1.1.1.17 | 0000000.0.peg.679 | -
mannose-6-phosphate isomerase | D-Mannose 6-phosphate <=> D-Fructose 6-phosphate | cytosol | 5.3.1.8 | 0000000.0.peg.569 | -
sorbitol-6-phosphate dehydrogenase | Nicotinamide adenine dinucleotide + D-Sorbitol 6-phosphate <=> D-Fructose 6-phosphate + proton + Nicotinamide adenine dinucleotide - reduced | cytosol | 1.1.1.140 | 0000000.0.peg.155 or 0000000.0.peg.890 | -
fructose-1-phosphate kinase | ATP + D-Fructose 1-phosphate => ADP + D-Fructose 1,6-bisphosphate + proton | cytosol | 2.7.1.56 | 445973.7.peg.2492 | -
glucuronate isomerase (D-glucuronate) | D-glucuronate <=> D-Fructuronate | cytosol | 5.3.1.12 | 0000000.0.peg.325 | -
Mannonate oxidoreductase | D-Mannonate + Nicotinamide adenine dinucleotide <=> D-Fructuronate + proton + Nicotinamide adenine dinucleotide - reduced | cytosol | 1.1.1.57 | 0000000.0.peg.322 | -
glucuronate isomerase (D-galacturonate) | D-Galacturonate <=> D-Tagaturonate | cytosol | 5.3.1.12 | 0000000.0.peg.325 | -
b-galactosidase | Water + Lactose => D-Galactose + D-glucose | cytosol | 3.2.1.23 | 0000000.0.peg.44 | -
D-mannonate hydrolyase | D-Mannonate => 2-Dehydro-3-deoxy-D-gluconate + Water | cytosol | 4.2.1.8 | 0000000.0.peg.321 | -
2-dehydro-3-deoxygluconokinase | 2-Dehydro-3-deoxy-D-gluconate + ATP => 2-Dehydro-3-deoxy-D-gluconate 6-phosphate + ADP + proton | cytosol | 2.7.1.178, 2.7.1.45 | 0000000.0.peg.327 | -
2-Oxobutanoate formate lyase | 2-Oxobutanoate + Coenzyme A => Formate + Propanoyl-CoA | cytosol | 2.3.1.54 | 0000000.0.peg.1137 or 0000000.0.peg.2452 | -
Phosphate acetyltransferase | hydrogenphosphate + Propanoyl-CoA => Coenzyme A + Propanoyl phosphate | cytosol | 2.3.1.8 | - | -
Propionate kinase | ADP + Propanoyl phosphate <=> ATP + propionate | cytosol | 2.7.2.1 | 0000000.0.peg.2147 | -
Phosphofructokinase | ATP + D-Tagatose 6-phosphate => ADP + proton + D-Tagatose 1,6-biphosphate | cytosol | 2.7.1.11 | 0000000.0.peg.2251 or 0000000.0.peg.2492 or 0000000.0.peg.254 | -
Phosphoglycolate phosphatase | 2-phosphonatoglycolate(3-) + Water => glycolate + hydrogenphosphate | cytosol | 3.1.3.18 | 0000000.0.peg.2270 or 0000000.0.peg.778 | -
Glycolate oxidase | glycolate + Ubiquinone-8 => glyoxylate + Ubiquinol-8 | cytosol | 1.1.3.15 | 0000000.0.peg.2153 | -
Glycolate oxidase | glycolate + Menaquinone 8 => glyoxylate + Menaquinol 8 | cytosol | 1.1.3.15 | 0000000.0.peg.2153 | -
Glycolate oxidase | 2-Demethylmenaquinone 8 + glycolate => 2-Demethylmenaquinol 8 + glyoxylate | cytosol | 1.1.3.15 | 0000000.0.peg.2153 | -
phosphomannomutase | D-Mannose 1-phosphate <=> D-Mannose 6-phosphate | cytosol | 5.4.2.8 | 0000000.0.peg.1551 | -
phosphopentomutase | alpha-D-Ribose 1-phosphate <=> alpha-D-Ribose 5-phosphate | cytosol | 5.4.2.7 | 0000000.0.peg.597 | -
ribokinase | ATP + D-ribose => ADP + proton + alpha-D-Ribose 5-phosphate | cytosol | 2.7.1.15 | 0000000.0.peg.665 | -
sucrose hydrolyzing enzyme | Water + Sucrose => D-Fructose + D-glucose | cytosol | 3.2.1.26 | - | -
L(+)-tartrate dehydratase | L-tartrate => Water + Oxaloacetate | cytosol | 4.2.1.32 | 0000000.0.peg.955 and 0000000.0.peg.956 | -
tartronate semialdehyde reductase | 2-Hydroxy-3-oxopropanoate + proton + Nicotinamide adenine dinucleotide - reduced <=> D-glycerate + Nicotinamide adenine dinucleotide | cytosol | 1.1.1.60 | - | -
UDPglucose 4-epimerase | UDPglucose <=> UDP-D-galactose(2-) | cytosol | 5.1.3.2 | 0000000.0.peg.2219 | -
xylulokinase | ATP + D-xylulose => ADP + proton + D-xylulose 5-phosphate(2-) | cytosol | 2.7.1.17 | 0000000.0.peg.561 | -

Genes: 0000000.0.peg.330, 0000000.0.peg.1496, 0000000.0.peg.470, 0000000.0.peg.2543, 0000000.0.peg.2350, 0000000.0.peg.327, 0000000.0.peg.665, 0000000.0.peg.135, 0000000.0.peg.136, 0000000.0.peg.1825, 445973.7.peg.2492, 0000000.0.peg.2639, 0000000.0.peg.910, 0000000.0.peg.2153, 0000000.0.peg.1052, 0000000.0.peg.325, 0000000.0.peg.137, 0000000.0.peg.1824, 0000000.0.peg.44, 0000000.0.peg.679, 0000000.0.peg.569, 0000000.0.peg.322, 0000000.0.peg.321, 0000000.0.peg.1137, 0000000.0.peg.2452, 0000000.0.peg.2251, 0000000.0.peg.2492, 0000000.0.peg.254, 0000000.0.peg.2270, 0000000.0.peg.778, 0000000.0.peg.1551, 0000000.0.peg.2147, 0000000.0.peg.597, 0000000.0.peg.155, 0000000.0.peg.890, 0000000.0.peg.955, 0000000.0.peg.956, 0000000.0.peg.2253, 0000000.0.peg.2219, 0000000.0.peg.561